Cardiolipin Biosynthesis CL(14:0/18:1(9Z)/18:1(9Z)/20:4(8Z,11Z,14Z,17Z)) (SMP0083078, PW084096)

Organism: Caenorhabditis elegans
Category: Metabolic

Description:
Cardiolipin (CL) is an important component of the inner mitochondrial membrane where it constitutes about 20% of the total lipid composition. It is essential for the optimal function of numerous enzymes that are involved in mitochondrial energy metabolism (Wikipedia). Cardiolipin biosynthesis occurs mainly in the mitochondria, but there also exists an alternative synthesis route for CDP-diacylglycerol that takes place in the endoplasmic reticulum. This second route may supplement this pathway. All membrane-localized enzymes are coloured dark green in the image. First, dihydroxyacetone phosphate (or glycerone phosphate) from glycolysis is used by the cytosolic enzyme glycerol-3-phosphate dehydrogenase [NAD(+)] to synthesize sn-glycerol 3-phosphate. Second, the mitochondrial outer membrane enzyme glycerol-3-phosphate acyltransferase esterifies an acyl-group to the sn-1 position of sn-glycerol 3-phosphate to form 1-acyl-sn-glycerol 3-phosphate (lysophosphatidic acid or LPA). Third, the enzyme 1-acyl-sn-glycerol-3-phosphate acyltransferase converts LPA into phosphatidic acid (PA or 1,2-diacyl-sn-glycerol 3-phosphate) by esterifying an acyl-group to the sn-2 position of the glycerol backbone. PA is then transferred to the inner mitochondrial membrane to continue cardiolipin synthesis. Fourth, magnesium-dependent phosphatidate cytidylyltransferase catalyzes the conversion of PA into CDP-diacylglycerol. Fifth, CDP-diacylglycerol--glycerol-3-phosphate 3-phosphatidyltransferase synthesizes phosphatidylglycerophosphate (PGP). Sixth, phosphatidylglycerophosphatase and protein-tyrosine phosphatase dephosphorylates PGP to form phosphatidylglycerol (PG). Last, cardiolipin synthase catalyzes the synthesis of cardiolipin by transferring a phosphatidyl group from a second CDP-diacylglycerol to PG.

Steps:
1. NADH + Dihydroxyacetone phosphate + Hydrogen Ion => NAD + Glycerol 3-phosphate; catalysed by Glycerol-3-phosphate dehydrogenase [NAD(+)], cytoplasmic (gpdh-2)
2. Tetradecanoyl-CoA + Glycerol 3-phosphate => Coenzyme A + LPA(14:0/0:0); catalysed by Probable glycerol-3-phosphate acyltransferase, mitochondrial (acl-6)
3. Oleoyl-CoA + LPA(14:0/0:0) => Coenzyme A + PA(14:0/18:1(9Z)); catalysed by Putative 1-acyl-sn-glycerol-3-phosphate acyltransferase acl-1 (acl-1)
4. Transport: PA(14:0/18:1(9Z)) [Mitochondrial Outer Membrane] => PA(14:0/18:1(9Z)) [Mitochondrial Inner Membrane]
5. Cytidine triphosphate + PA(14:0/18:1(9Z)) => CDP-DG(14:0/18:1(9Z)) + Pyrophosphate; catalysed by Phosphatidate cytidylyltransferase (cdgs-1); EC 2.7.7.41
6. CDP-DG(14:0/18:1(9Z)) + Glycerol 3-phosphate => Cytidine monophosphate + PGP(14:0/18:1(9Z)); catalysed by CDP-diacylglycerol--glycerol-3-phosphate 3-phosphatidyltransferase (pgs-1); EC 2.7.8.5
7. Water + PGP(14:0/18:1(9Z)) => PG(14:0/18:1(9Z)) + Phosphate; catalysed by Uncharacterized protein (F13D11.3)
8. PG(14:0/18:1(9Z)) + CDP-DG(18:1(9Z)/20:4(8Z,11Z,14Z,17Z)) => Cytidine monophosphate + CL(14:0/18:1(9Z)/18:1(9Z)/20:4(8Z,11Z,14Z,17Z)); catalysed by Probable cardiolipin synthase (CMP-forming) (crls-1)

Linked pathways:
Glycolysis via Dihydroxyacetone phosphate

Proteins:
Probable glycerol-3-phosphate dehydrogenase 2 (gpdh-2, P34517); Probable cardiolipin synthase (CMP-forming) (crls-1, O01916); Uncharacterized protein (F13D11.3, Q19388); CDP-diacylglycerol--glycerol-3-phosphate 3-phosphatidyltransferase (pgs-1, Q9BL79); Phosphatidate cytidylyltransferase (cdgs-1, P53439); Putative 1-acyl-sn-glycerol-3-phosphate acyltransferase acl-1 (acl-1, Q93841); Probable glycerol-3-phosphate acyltransferase, mitochondrial (acl-6, Q22949)

Metabolites:
CDP-DG(14:0/18:1(9Z)); CDP-DG(18:1(9Z)/20:4(8Z,11Z,14Z,17Z)); CL(14:0/18:1(9Z)/18:1(9Z)/20:4(8Z,11Z,14Z,17Z)); Coenzyme A; Cytidine monophosphate; Cytidine triphosphate; Dihydroxyacetone phosphate; Glycerol 3-phosphate; Hydrogen Ion; LPA(14:0/0:0); NAD; NADH; Oleoyl-CoA; PA(14:0/18:1(9Z)); PG(14:0/18:1(9Z)); PGP(14:0/18:1(9Z)); Phosphate; Pyrophosphate; Tetradecanoyl-CoA; Water